Pathway: Ribosome - Candidatus Pantoea carbekii
KEGG pathway hhs03010
Organism: Candidatus Pantoea carbekii (Prokaryotes > Bacteria > Enterobacteria > Pantoea)
Derived from the reference map by orthology, which does not show that the pathway is active here.
Class: Genetic Information Processing > Translation

Genes:
* HHS_r00030: 16S ribosomal RNA [K01977]
* HHS_r00040: 16S ribosomal RNA [K01977]
* HHS_r00060: 16S ribosomal RNA [K01977]
* HHS_r00020: 23S ribosomal RNA [K01980]
* HHS_r00050: 23S ribosomal RNA [K01980]
* HHS_r00070: 23S ribosomal RNA [K01980]
* HHS_r00010: 5S ribosomal RNA [K01985]
* HHS_r00080: 5S ribosomal RNA [K01985]
* rpsA (HHS_07180): 30S ribosomal protein S1 [K02945]
* rpsB (HHS_04500): 30S ribosomal protein S2 [K02967]
* rpsC (HHS_02360): RpsC protein [K02982]
* rpsD (HHS_02530): 30S ribosomal protein S4 [K02986]
* rpsE (HHS_02470): RpsE protein [K02988]
* rpsF (HHS_02850): 30S ribosomal protein S6 [K02990]
* rpsG (HHS_02260): 30S ribosomal protein S7 [K02992]
* rpsH (HHS_02440): 30S ribosomal subunit protein S8 [K02994]
* rpsI (HHS_03470): 30S ribosomal protein S9 [K02996]
* HHS_02290: small subunit ribosomal protein S10 [K02946]
* rpsK (HHS_02520): ribosomal protein S11 [K02948]
* rpsL (HHS_02250): 30S ribosomal protein S12 [K02950]
* rpsM (HHS_02510): RpsM protein [K02952]
* HHS_02430: ribosomal protein S14 [K02954]
* rpsO (HHS_03780): RpsO protein [K02956]
* rpsP (HHS_01870): 30S ribosomal protein S16 [K02959]
* rpsQ (HHS_02390): RpsQ protein [K02961]
* rpsR (HHS_02860): 30S ribosomal subunit protein S18 [K02963]
* rpsS (HHS_02340): 30S ribosomal protein S19 [K02965]
* rpsT (HHS_05040): RpsT protein [K02968]
* rpsU (HHS_03020): 30S ribosomal protein S21 [K02970]
* rplA (HHS_00580): 50S ribosomal protein L1 [K02863]
* rplB (HHS_02330): RplB protein [K02886]
* HHS_02300: 50S ribosomal protein L3 [K02906]
* rplD (HHS_02310): 50S ribosomal protein L4 [K02926]
* HHS_02420: ribosomal protein L5 [K02931]
* rplF (HHS_02450): 50S ribosomal protein L6 [K02933]
* rplI (HHS_02870): 50S ribosomal protein L9 [K02939]
* HHS_00590: 50S ribosomal protein L10 [K02864]
* rplK (HHS_00570): 50S ribosomal protein L11 [K02867]
* rplL (HHS_00600): 50S ribosomal subunit protein L7/L12 [K02935]
* rplM (HHS_03460): 50S ribosomal protein L13 [K02871]
* rplN (HHS_02400): 50S ribosomal protein L14 [K02874]
* rplO (HHS_02490): 50S ribosomal protein L15 [K02876]
* rplP (HHS_02370): 50S ribosomal protein L16 [K02878]
* rplQ (HHS_02550): 50S ribosomal protein L17 [K02879]
* rplR (HHS_02460): 50S ribosomal protein L18 [K02881]
* HHS_01900: 50S ribosomal protein L19 [K02884]
* HHS_06630: 50S ribosomal protein L20 [K02887]
* rplU (HHS_03640): RplU protein [K02888]
* HHS_02350: ribosomal protein L22 [K02890]
* rplW (HHS_02320): RplW protein [K02892]
* rplX (HHS_02410): 50S ribosomal protein L24 [K02895]
* HHS_05620: 50S ribosomal protein L25 [K02897]
* rpmA (HHS_03650): 50S ribosomal protein L27 [K02899]
* rpmB (HHS_00860): 50S ribosomal protein L28 [K02902]
* HHS_02380: ribosomal protein L29 [K02904]
* rpmD (HHS_02480): 50S ribosomal protein L30 [K02907]
* rpmE (HHS_01100): 50S ribosomal protein L31 [K02909]
* rpmF (HHS_06920): RpmF protein [K02911]
* rpmG (HHS_00870): 50S ribosomal protein L33 [K02913]
* rpmH (HHS_00330): 50S ribosomal protein L34 [K02914]
* rpmI (HHS_06640): 50S ribosomal protein L35 [K02916]
